Cardiolipin Biosynthesis CL(16:0/22:5(7Z,10Z,13Z,16Z,19Z)/18:0/16:0) (SMP0068854, PW069867)

Organism: Mus musculus
Category: Metabolic

Description:
Cardiolipin (CL) is an important component of the inner mitochondrial membrane where it constitutes about 20% of the total lipid composition. It is essential for the optimal function of numerous enzymes that are involved in mitochondrial energy metabolism (Wikipedia). Cardiolipin biosynthesis occurs mainly in the mitochondria, but there also exists an alternative synthesis route for CDP-diacylglycerol that takes place in the endoplasmic reticulum. This second route may supplement this pathway. All membrane-localized enzymes are coloured dark green in the image. First, dihydroxyacetone phosphate (or glycerone phosphate) from glycolysis is used by the cytosolic enzyme glycerol-3-phosphate dehydrogenase [NAD(+)] to synthesize sn-glycerol 3-phosphate. Second, the mitochondrial outer membrane enzyme glycerol-3-phosphate acyltransferase esterifies an acyl-group to the sn-1 position of sn-glycerol 3-phosphate to form 1-acyl-sn-glycerol 3-phosphate (lysophosphatidic acid or LPA). Third, the enzyme 1-acyl-sn-glycerol-3-phosphate acyltransferase converts LPA into phosphatidic acid (PA or 1,2-diacyl-sn-glycerol 3-phosphate) by esterifying an acyl-group to the sn-2 position of the glycerol backbone. PA is then transferred to the inner mitochondrial membrane to continue cardiolipin synthesis. Fourth, magnesium-dependent phosphatidate cytidylyltransferase catalyzes the conversion of PA into CDP-diacylglycerol. Fifth, CDP-diacylglycerol--glycerol-3-phosphate 3-phosphatidyltransferase synthesizes phosphatidylglycerophosphate (PGP). Sixth, phosphatidylglycerophosphatase and protein-tyrosine phosphatase dephosphorylates PGP to form phosphatidylglycerol (PG). Last, cardiolipin synthase catalyzes the synthesis of cardiolipin by transferring a phosphatidyl group from a second CDP-diacylglycerol to PG. It requires a divalent metal cation cofactor.

Proteins:
Glycerol-3-phosphate acyltransferase 1, mitochondrial (Gpam, Q61586); Phosphatidylglycerophosphatase and protein-tyrosine phosphatase 1 (Ptpmt1, Q66GT5); CDP-diacylglycerol--glycerol-3-phosphate 3-phosphatidyltransferase, mitochondrial (Pgs1, Q8BHF7); Phosphatidate cytidylyltransferase 2 (Cds2, Q99L43); 1-acyl-sn-glycerol-3-phosphate acyltransferase epsilon (Agpat5, Q9D1E8); Cardiolipin synthase (CMP-forming) (Crls1, Q80ZM8); Glycerol-3-phosphate dehydrogenase [NAD(+)], cytoplasmic (Gpd1, P13707)

Metabolites:
CDP-DG(16:0/22:5(7Z,10Z,13Z,16Z,19Z)); CDP-DG(18:0/16:0); CL(16:0/22:5(7Z,10Z,13Z,16Z,19Z)/18:0/16:0); Clupanodonoyl-CoA; Coenzyme A; Cytidine monophosphate; Cytidine triphosphate; Dihydroxyacetone phosphate; Glycerol 3-phosphate; Hydrogen Ion; LPA(16:0/0:0); NAD; NADH; PA(16:0/22:5(7Z,10Z,13Z,16Z,19Z)); PG(16:0/22:5(7Z,10Z,13Z,16Z,19Z)); PGP(16:0/22:5(7Z,10Z,13Z,16Z,19Z)); Palmityl-CoA; Phosphate; Pyrophosphate; Water

Reactions and transport:
1. NADH + Dihydroxyacetone phosphate + Hydrogen Ion => NAD + Glycerol 3-phosphate; enzyme: Glycerol-3-phosphate dehydrogenase [NAD(+)], cytoplasmic (Gpd1)
2. Palmityl-CoA + Glycerol 3-phosphate => Coenzyme A + LPA(16:0/0:0); enzyme: Glycerol-3-phosphate acyltransferase 1, mitochondrial (Gpam)
3. Clupanodonoyl-CoA + LPA(16:0/0:0) => Coenzyme A + PA(16:0/22:5(7Z,10Z,13Z,16Z,19Z)); enzyme: 1-acyl-sn-glycerol-3-phosphate acyltransferase epsilon (Agpat5)
4. Transport: PA(16:0/22:5(7Z,10Z,13Z,16Z,19Z)) [Mitochondrial Outer Membrane] => PA(16:0/22:5(7Z,10Z,13Z,16Z,19Z)) [Mitochondrial Inner Membrane]
5. PA(16:0/22:5(7Z,10Z,13Z,16Z,19Z)) + Cytidine triphosphate => CDP-DG(16:0/22:5(7Z,10Z,13Z,16Z,19Z)) + Pyrophosphate; enzyme: Phosphatidate cytidylyltransferase 2 (Cds2); EC 2.7.7.41
6. CDP-DG(16:0/22:5(7Z,10Z,13Z,16Z,19Z)) + Glycerol 3-phosphate => Cytidine monophosphate + PGP(16:0/22:5(7Z,10Z,13Z,16Z,19Z)); enzyme: CDP-diacylglycerol--glycerol-3-phosphate 3-phosphatidyltransferase, mitochondrial (Pgs1); EC 2.7.8.5
7. Water + PGP(16:0/22:5(7Z,10Z,13Z,16Z,19Z)) => PG(16:0/22:5(7Z,10Z,13Z,16Z,19Z)) + Phosphate; enzyme: Phosphatidylglycerophosphatase and protein-tyrosine phosphatase 1 (Ptpmt1)
8. PG(16:0/22:5(7Z,10Z,13Z,16Z,19Z)) + CDP-DG(18:0/16:0) => Cytidine monophosphate + CL(16:0/22:5(7Z,10Z,13Z,16Z,19Z)/18:0/16:0); enzyme: Cardiolipin synthase (CMP-forming) (Crls1)

Linked pathways:
Glycolysis via Dihydroxyacetone phosphate